Thiobacillus denitrificans ATCC 25259 SEED model (ModelSEED/ProjectNotebooks): De Novo Purine Biosynthesis
Organism: Thiobacillus denitrificans ATCC 25259
12 reactions and 12 genes.

reaction | equation | compartment | EC | gene rule | PMID
IMP 1,2-hydrolase (decyclizing) | H2O + IMP <-> FAICAR | cytosol | 3.5.4.10 | peg.2531 | -
10-Formyltetrahydrofolate:5'-phosphoribosyl-5-amino-4- | 10-Formyltetrahydrofolate + AICAR <-> Tetrahydrofolate + FAICAR | cytosol | 2.1.2.3 | peg.2531 | -
10-Formyltetrahydrofolate:5'-phosphoribosylglycinamide | 10-Formyltetrahydrofolate + GAR <-> H+ + Tetrahydrofolate + N-Formyl-GAR | cytosol | 2.1.2.2 | peg.2739 | -
5'-Phosphoribosylformylglycinamide:L-glutamine amido-ligase | H2O + ATP + L-Glutamine + N-Formyl-GAR -> ADP + Phosphate + L-Glutamate + H+ + 5'-Phosphoribosylformylglycinamidine | cytosol | 6.3.5.3 | peg.515 | -
2-(Formamido)-N1-(5-phosphoribosyl)acetamidine cyclo-ligase | ATP + 5'-Phosphoribosylformylglycinamidine <-> ADP + Phosphate + H+ + AIR | cytosol | 6.3.3.1 | peg.2740 | -
1-(5-Phosphoribosyl)-5-amino-4-carboxyimidazole:L-aspartate ligase | ATP + L-Aspartate + 5'-Phosphoribosyl-4-carboxy-5-aminoimidazole -> ADP + Phosphate + 2 H+ + SAICAR | cytosol | 6.3.2.6 | peg.2741 | -
1-(5'-Phosphoribosyl)-5-amino-4-(N-succinocarboxamide)-imidazole | SAICAR <-> Fumarate + AICAR | cytosol | 4.3.2.2 | peg.202 | -
ATP:D-ribose-5-phosphate pyrophosphotransferase | ATP + ribose-5-phosphate <-> AMP + PRPP | cytosol | 2.7.6.1 | peg.781 | -
5-Phosphoribosylamine:pyrophosphate phosphoribosyltransferase | H2O + L-Glutamine + PRPP -> PPi + L-Glutamate + 5-Phosphoribosylamine | cytosol | 2.4.2.14 | peg.2005 | -
5-Phospho-D-ribosylamine:glycine ligase (ADP-forming) | ATP + Glycine + 5-Phosphoribosylamine -> ADP + Phosphate + H+ + GAR | cytosol | 6.3.4.13 | peg.2532 | -
glycinamide ribonucleotide transformylase | ATP + Formate + GAR -> ADP + Phosphate + H+ + N-Formyl-GAR | cytosol | 2.1.2.- | peg.40 | -
1-(5-Phospho-D-ribosyl)-5-amino-4-imidazolecarboxylate carboxy-lyase | H+ + 5'-Phosphoribosyl-4-carboxy-5-aminoimidazole -> CO2 + AIR | cytosol | 4.1.1.21 | peg.2734 and peg.2735 | -

Genes: peg.515, peg.2739, peg.2740, peg.2531, peg.2532, peg.2005, peg.202, peg.2741, peg.781, peg.40, peg.2734, peg.2735